AGORA2 Salmonella enterica subsp enterica serovar Weltevreden str 2007 60 3289 1: ROS detoxification
Organism: Salmonella enterica subsp enterica serovar Weltevreden str 2007 60 3289 1
3 reactions and 7 genes.

1. Superoxide Dismutase (SPODM), EC 1.15.1.1
   2 H+ + 2 superoxide -> Hydrogen peroxide + O2  (cytosol)
   Genes: Salmonella_enterica_subsp_enterica_serovar_Weltevreden_str_2007_60_3289_1__.RAST.CDS.737 or Salmonella_enterica_subsp_enterica_serovar_Weltevreden_str_2007_60_3289_1__.RAST.CDS.3149 or (Salmonella_enterica_subsp_enterica_serovar_Weltevreden_str_2007_60_3289_1__.RAST.CDS.3140 or Salmonella_enterica_subsp_enterica_serovar_Weltevreden_str_2007_60_3289_1__.RAST.CDS.3734)

2. hydrogen peroxide reductase (thioredoxin) (THIORDXi), EC 1.11.1.7
   Hydrogen peroxide + Reduced thioredoxin -> 2 H2O + Oxidized thioredoxin  (cytosol)
   Genes: Salmonella_enterica_subsp_enterica_serovar_Weltevreden_str_2007_60_3289_1__.RAST.CDS.829

3. Hydrogen-Peroxide:Hydrogen-Peroxide Oxidoreductase Ec:1.11.1.6 (r0010)
   2 Hydrogen peroxide -> 2 H2O + O2  (cytosol)
   Genes: Salmonella_enterica_subsp_enterica_serovar_Weltevreden_str_2007_60_3289_1__.RAST.CDS.792 or Salmonella_enterica_subsp_enterica_serovar_Weltevreden_str_2007_60_3289_1__.RAST.CDS.3260